bin29.mdl (vicru93/Community-scale-metabolic-modelling-in-AD): Amino sugar and nucleotide sugar metabolism
Organism: an organism or community that the file does not name
7 reactions and 20 genes.
The model file names no subsystems; reactions are grouped by the subsystem or pathway that their identifiers have in BiGG, VMH, KEGG or MetaCyc, so a group may be only a fragment of its pathway.

- H2O + N-Acetyl-D-glucosamine 6-phosphate ⇌ Acetate + D-Glucosamine phosphate in the cytosol. N-Acetyl-D-glucosamine-6-phosphate amidohydrolase (EC 3.5.1.25), encoded by bin29_SPAdes_re-assembly_contigs.fa_assembly.RAST.CDS.109_mRNA and bin29_SPAdes_re-assembly_contigs.fa_assembly.RAST.CDS.1964_mRNA and bin29_SPAdes_re-assembly_contigs.fa_assembly.RAST.CDS.109 and bin29_SPAdes_re-assembly_contigs.fa_assembly.RAST.CDS.1964.
- D-Glucosamine1-phosphate ⇌ D-Glucosamine phosphate in the cytosol. D-Glucosamine 1-phosphate 1,6-phosphomutase (EC 5.4.2.10), encoded by bin29_SPAdes_re-assembly_contigs.fa_assembly.RAST.CDS.1160 and bin29_SPAdes_re-assembly_contigs.fa_assembly.RAST.CDS.1160_mRNA.
- NADP + UDP-MurNAc ⇌ NADPH + H+ + UDP-N-acetylglucosamine enolpyruvate in the cytosol. UDP-N-acetylmuramate:NADP+ oxidoreductase (EC 1.3.1.98, 1.1.1.158), encoded by (bin29_SPAdes_re-assembly_contigs.fa_assembly.RAST.CDS.1638_mRNA and bin29_SPAdes_re-assembly_contigs.fa_assembly.RAST.CDS.1638) or bin29_SPAdes_re-assembly_contigs.fa_assembly.RAST.CDS.1638.
- H2O + Chitobiose → 2 N-Acetyl-D-glucosamine in the cytosol. chitobiose N-acetylglucosaminohydrolase (EC 3.2.1.52), encoded by bin29_SPAdes_re-assembly_contigs.fa_assembly.RAST.CDS.2149_mRNA and bin29_SPAdes_re-assembly_contigs.fa_assembly.RAST.CDS.2149.
- Acetyl-CoA + D-Glucosamine1-phosphate → CoA + H+ + N-Acetyl-D-glucosamine1-phosphate in the cytosol. Acetyl-CoA:D-glucosamine-1-phosphate N-acetyltransferase (EC 2.3.1.157), encoded by bin29_SPAdes_re-assembly_contigs.fa_assembly.RAST.CDS.1159 and bin29_SPAdes_re-assembly_contigs.fa_assembly.RAST.CDS.1159_mRNA.
- UTP + N-Acetyl-D-glucosamine1-phosphate → PPi + UDP-N-acetylglucosamine in the cytosol. UTP:N-acetyl-alpha-D-glucosamine-1-phosphate uridylyltransferase (EC 2.7.7.23), encoded by bin29_SPAdes_re-assembly_contigs.fa_assembly.RAST.CDS.1159 and bin29_SPAdes_re-assembly_contigs.fa_assembly.RAST.CDS.1159_mRNA.
- UDP-N-acetylglucosamine + Phosphoenolpyruvate → Phosphate + UDP-N-acetylglucosamine enolpyruvate in the cytosol. Phosphoenolpyruvate:UDP-N-acetyl-D-glucosamine 1-carboxyvinyl-transferase (EC 2.5.1.7), encoded by bin29_SPAdes_re-assembly_contigs.fa_assembly.RAST.CDS.105 and bin29_SPAdes_re-assembly_contigs.fa_assembly.RAST.CDS.105_mRNA and bin29_SPAdes_re-assembly_contigs.fa_assembly.RAST.CDS.1578 and bin29_SPAdes_re-assembly_contigs.fa_assembly.RAST.CDS.2116 and bin29_SPAdes_re-assembly_contigs.fa_assembly.RAST.CDS.1578_mRNA and bin29_SPAdes_re-assembly_contigs.fa_assembly.RAST.CDS.995_mRNA and bin29_SPAdes_re-assembly_contigs.fa_assembly.RAST.CDS.995 and bin29_SPAdes_re-assembly_contigs.fa_assembly.RAST.CDS.2116_mRNA.